One subsystem of GCF_027691005.1 (pascalaldo/bigg_models_data), a genome-scale metabolic model of an organism or community that the file does not name: 3 reactions.
The model file names no subsystems; reactions are grouped by the subsystem or pathway that their identifiers have in BiGG, VMH, KEGG or MetaCyc, so a group may be only a fragment of its pathway.

1. Cellulose synthase  UDP forming
   H2O [cytosol] + 4 UDPglucose [cytosol] => Cellulose (n=4 repeating units) [periplasm] + 4 H+ [cytosol] + 4 UDP [cytosol]

2. Endo 1 4 D glucanase cellolose
   Cellulose (n=4 repeating units) + H2O => 2 Cellobiose  (periplasm)

3. Beta glucosidase  periplasmic
   Cellobiose + H2O => 2 D-Glucose  (periplasm)

Subsystem: Cell Envelope Biosynthesis, Cellulose Metabolism